Path2Models BMID000000142665: Streptomycin biosynthesis
Organism: Escherichia coli (strain 'clone D i14')
5 reactions and 5 genes.
The model assigns no subsystems; reactions are grouped by the KEGG pathway of their KEGG reaction, so a group may be only a fragment of its pathway. Arrows are two-way because the pipeline did not curate directions.

1. ATP:D-glucose 6-phosphotransferase, EC 2.7.1.1, 2.7.1.2
   H(+) + beta-D-glucose 6-phosphate(2-) + ADP ⇌ ATP + D-glucopyranose  (intracellular)
   Genes: i14_2724

2. 1D-myo-Inositol 3-phosphate phosphohydrolase, EC 3.1.3.25
   H2O + 1D-myo-inositol 3-phosphate(2-) ⇌ myo-inositol + phosphate  (intracellular)
   Genes: i14_2854

3. dTDPglucose 4,6-hydro-lyase, EC 4.2.1.46
   H2O + dTDP-4-dehydro-6-deoxy-alpha-D-glucose ⇌ dTDP-alpha-D-glucose  (intracellular)
   Genes: i14_4301

4. dTTP:alpha-D-glucose-1-phosphate thymidylyltransferase, EC 2.7.7.24, 2.7.7.33
   H(+) + diphosphate(3-) + dTDP-alpha-D-glucose ⇌ H(+) + dTTP(3-) + alpha-D-glucose 1-phosphate(2-)  (intracellular)
   Genes: i14_4302

5. alpha-D-Glucose 1-phosphate 1,6-phosphomutase, EC 5.4.2.2, 5.4.2.5
   beta-D-glucose 6-phosphate(2-) ⇌ alpha-D-glucose 1-phosphate(2-)  (intracellular)
   Genes: i14_0744